Allomuricauda_algicola (AuReMe/HoloInteract): mycolate biosynthesis
Organism: Flagellimonas algicola
5 reactions and 1 gene.

1. bifunctional alpha,alpha-trehalose-phosphate synthase (UDP-forming)/trehalose-phosphatase
   6-O-α-mycolyl-trehalose 6-phosphate + H2O → α, α'-trehalose 6-α-mycolate + phosphate  (cytosol)
   Genes: FGG15_RS05245

2. bifunctional alpha,alpha-trehalose-phosphate synthase (UDP-forming)/trehalose-phosphatase
   6-O-cis-methoxy-mycolyl-trehalose 6-phosphate + H2O → trehalose-cis-methoxy-mono-mycolate + phosphate  (cytosol)
   Genes: FGG15_RS05245

3. bifunctional alpha,alpha-trehalose-phosphate synthase (UDP-forming)/trehalose-phosphatase
   6-O-trans-methoxy-mycolyl-trehalose 6-phosphate + H2O → trehalose-trans-methoxy-mono-mycolate + phosphate  (cytosol)
   Genes: FGG15_RS05245

4. bifunctional alpha,alpha-trehalose-phosphate synthase (UDP-forming)/trehalose-phosphatase
   6-O-cis-keto-mycolyl-trehalose 6-phosphate + H2O → trehalose-cis-keto-mono-mycolate + phosphate  (cytosol)
   Genes: FGG15_RS05245

5. bifunctional alpha,alpha-trehalose-phosphate synthase (UDP-forming)/trehalose-phosphatase
   6-O-trans-keto-mycolyl-trehalose 6-phosphate + H2O → trehalose-trans-keto-mono-mycolate + phosphate  (cytosol)
   Genes: FGG15_RS05245